De Novo Triacylglycerol Biosynthesis TG(22:0/22:2(13Z,16Z)/20:5(5Z,8Z,11Z,14Z,17Z)) (SMP0019893, PW020768)

Organism: Homo sapiens
Category: Metabolic

Reactions
1. NADH + Dihydroxyacetone phosphate + Hydrogen Ion => NAD + Glycerol 3-phosphate; catalyst: Glycerol-3-phosphate dehydrogenase [NAD(+)], cytoplasmic (GPD1)
2. Docosanoyl-CoA + Glycerol 3-phosphate => Coenzyme A + LPA(22:0/0:0); catalyst: Glycerol-3-phosphate acyltransferase 1, mitochondrial (GPAM)
3. Docosadienoyl-CoA + LPA(22:0/0:0) => Coenzyme A + PA(22:0/22:2(13Z,16Z)); catalyst: 1-acyl-sn-glycerol-3-phosphate acyltransferase alpha (AGPAT1)
4. PA(22:0/22:2(13Z,16Z)) + Water => DG(22:0/22:2(13Z,16Z)/0:0) + Phosphate; catalyst: Phosphatidate phosphatase LPIN1 (LPIN1)
5. Eicosapentaenoyl-CoA + DG(22:0/22:2(13Z,16Z)/0:0) => Coenzyme A + TG(22:0/22:2(13Z,16Z)/20:5(5Z,8Z,11Z,14Z,17Z)); catalyst: Diacylglycerol O-acyltransferase 1 (DGAT1)

Linked pathways
Glycolysis via Dihydroxyacetone phosphate

Proteins
Glycerol-3-phosphate acyltransferase 1, mitochondrial (GPAM, Q9HCL2); Glycerol-3-phosphate dehydrogenase [NAD(+)], cytoplasmic (GPD1, P21695); 1-acyl-sn-glycerol-3-phosphate acyltransferase alpha (AGPAT1, Q99943); Diacylglycerol O-acyltransferase 1 (DGAT1, O75907); Phosphatidate phosphatase LPIN1 (LPIN1, Q14693)

Metabolites
Coenzyme A; DG(22:0/22:2(13Z,16Z)/0:0); Dihydroxyacetone phosphate; Docosadienoyl-CoA; Docosanoyl-CoA; Eicosapentaenoyl-CoA; Glycerol 3-phosphate; Hydrogen Ion; LPA(22:0/0:0); NAD; NADH; PA(22:0/22:2(13Z,16Z)); Phosphate; TG(22:0/22:2(13Z,16Z)/20:5(5Z,8Z,11Z,14Z,17Z)); Water

Description
A triglyceride (TG, triacylglycerol, TAG, or triacylglyceride) is an ester derived from glycerol and three fatty acids. Triglycerides are the main constituents of body fat in humans and other animals, as well as vegetable fat. They are also present in the blood to enable the bidirectional transference of adipose fat and blood glucose from the liver, and are a major component of human skin oils. (Wikipedia) De novo biosynthesis of triglycerides is also known as the phosphatidic acid pathway, and it is mainly associated with the liver and adipose tissue. All membrane-localized enzymes are coloured dark green in the image. First, dihydroxyacetone phosphate (or glycerone phosphate) from glycolysis is used by the cytosolic enzyme glycerol-3-phosphate dehydrogenase [NAD(+)] to synthesize sn-glycerol 3-phosphate. Second, the mitochondrial outer membrane enzyme glycerol-3-phosphate acyltransferase esterifies an acyl-group to the sn-1 position of sn-glycerol 3-phosphate to form 1-acyl-sn-glycerol 3-phosphate (lysophosphatidic acid or LPA). The next three steps are localized to the endoplasmic reticulum membrane. The enzyme 1-acyl-sn-glycerol-3-phosphate acyltransferase converts LPA into phosphatidic acid (1,2-diacyl-sn-glycerol 3-phosphate) by esterifying an acyl-group to the sn-2 position of the glycerol backbone. Next, magnesium-dependent phosphatidate phosphatase catalyzes the conversion of phosphatidic acid into diacylglycerol. Last, the enzyme diacylglycerol O-acyltransferase synthesizes triacylglycerol from diacylglycerol and a fatty acyl-CoA.

References
PMID 18238778, PMID 21873652, PMID 16214399, PMID 8944226, PMID 24549054, PMID 7772607, PMID 14702039, PMID 17974005